CHCC6086 (Chrats-Melkonian/mi_cheese): Alanine and Aspartate Metabolism
Organism: an organism or community that the file does not name
6 reactions and 9 genes.
The model file names no subsystems; reactions are grouped by the subsystem or pathway that their identifiers have in BiGG, VMH, KEGG or MetaCyc, so a group may be only a fragment of its pathway.

1. Alanine racemase (ALAR), EC 5.1.1.1
   L-Alanine <-> D-Alanine  (cytosol)
   Genes: CHCC6086_ID_23_10

2. L-alanine transaminase (ALATA_L), EC 2.6.1.2
   2-Oxoglutarate + L-Alanine <-> L-Glutamate + Pyruvate  (cytosol)
   Genes: CHCC6086_ID_1_110 or CHCC6086_ID_2_179

3. Aspartate transaminase (ASPTA), EC 2.6.1.1
   2-Oxoglutarate + L-Aspartate <-> L-Glutamate + Oxaloacetate  (cytosol)
   Genes: CHCC6086_ID_15_163 or CHCC6086_ID_1_110 or CHCC6086_ID_8_108

4. E L-alanine-alpha-keto acid aminotransferase (ASPTA6), EC 2.6.1.12
   L-Alanine + Oxaloacetate <-> L-Aspartate + Pyruvate  (cytosol)
   Genes: CHCC6086_ID_15_163

5. Asparagine synthase (glutamine-hydrolysing) (ASNS1), EC 6.3.5.4
   L-Aspartate + ATP + L-Glutamine + H2O -> AMP + L-Asparagine + L-Glutamate + H+ + Diphosphate  (cytosol)
   Genes: CHCC6086_ID_15_79 or CHCC6086_ID_19_198 or CHCC6086_ID_5_45

6. L-asparaginase (ASNN), EC 3.5.1.38
   L-Asparagine + H2O -> L-Aspartate + Ammonium  (cytosol)
   Genes: CHCC6086_ID_6_26

Genes: CHCC6086_ID_23_10, CHCC6086_ID_1_110, CHCC6086_ID_2_179, CHCC6086_ID_6_26, CHCC6086_ID_15_79, CHCC6086_ID_19_198, CHCC6086_ID_5_45, CHCC6086_ID_15_163, CHCC6086_ID_8_108